Nicotinate and nicotinamide metabolism in an organism or community that the file does not name
Subsystem of iMF217_v2 (mfondi/CDKL5_recombinant_production), a genome-scale metabolic model of an organism or community that the file does not name. It holds 16 reactions and 14 genes.
The model file names no subsystems; reactions are grouped by the subsystem or pathway that their identifiers have in BiGG, VMH, KEGG or MetaCyc, so a group may be only a fragment of its pathway.

1. L-aspartate:NADP+ oxidoreductase (deaminating), EC 1.4.1.21
   NADP + L-Aspartate → NADPH + 2 H+ + Iminoaspartate  (cytosol)
   Genes: PSHA_RS14950
   Note: KEGG_RID:R07407
PROTEIN_CLASS:1.4.1.21

2. quinolinate synthase, EC 2.5.1.72
   2 H2O + Phosphate + H+ + Quinolinate ⇌ Glycerone-phosphate + Iminoaspartate  (cytosol)
   Genes: PSHA_RS09155
   Note: KEGG_RID:R04292

3. L-aspartate:NAD+ oxidoreductase (deaminating), EC 1.4.1.21
   NAD + L-Aspartate → NADH + 2 H+ + Iminoaspartate  (cytosol)
   Genes: PSHA_RS14950
   Note: KEGG_RID:R07410
PROTEIN_CLASS:1.4.1.21

4. L-aspartate oxidase, EC 1.4.3.16
   O2 + L-Aspartate → H2O2 + H+ + Iminoaspartate  (cytosol)
   Genes: PSHA_RS03540
   Note: KEGG_RID:R00481
PROTEIN_CLASS:1.4.3.16

5. ATP:NAD+ 2'-phosphotransferase, EC 2.7.1.23
   ATP + NAD ⇌ NADP + ADP  (cytosol)
   Genes: PSHA_RS06020
   Note: KEGG_RID:R00104

6. NADPH:NAD+ oxidoreductase (B-specific), EC 1.6.1.1, 1.6.1.2, 1.6.1.3
   NAD + NADPH ⇌ NADH + NADP  (cytosol)
   Genes: PSHA_RS14220
   Note: KEGG_RID:R00112
PROTEIN_CLASS:1.6.1.1

7. NAD+ phosphohydrolase, EC 3.6.1.22, 3.6.1.9
   H2O + NAD ⇌ AMP + Nicotinamide ribonucleotide  (cytosol)
   Genes: PSHA_RS05320 or PSHA_RS09515

8. Nicotinamide ribonucleotide phosphohydrolase, EC 3.1.3.5
   H2O + Nicotinamide ribonucleotide → Phosphate + H+ + N-Ribosylnicotinamide  (cytosol)
   Genes: PSHA_RS16500 or PSHA_RS10695
   Note: KEGG_RID:R02323
PROTEIN_CLASS:3.1.3.5

9. N-Ribosylnicotinamide:orthophosphate ribosyltransferase, EC 2.4.2.1
   Phosphate + N-Ribosylnicotinamide ⇌ Nicotinamide + Ribose 1-phosphate  (cytosol)
   Genes: PSHA_RS15265
   Note: KEGG_RID:R02294
PROTEIN_CLASS:2.4.2.1

10. Nicotinate D-ribonucleoside:orthophosphate ribosyltransferase, EC 2.4.2.1
   Phosphate + Nicotinate D-ribonucleoside ⇌ Niacin + Ribose 1-phosphate  (cytosol)
   Genes: PSHA_RS15265
   Note: KEGG_RID:R02295
PROTEIN_CLASS:2.4.2.1

11. ATP:nicotinamide-nucleotide adenylyltransferase, EC 2.7.7.1, 2.7.7.18
   ATP + Nicotinamide ribonucleotide ⇌ NAD + PPi  (cytosol)
   Genes: PSHA_RS05025

12. ATP:nicotinamide-nucleotide adenylyltransferase, EC 2.7.7.1, 2.7.7.18
   ATP + Nicotinate ribonucleotide → PPi + Deamido-NAD  (cytosol)
   Genes: PSHA_RS05025
   Note: KEGG_RID:R03005
PROTEIN_CLASS:2.7.7.18

13. Deamino-NAD+:ammonia ligase (AMP-forming), EC 6.3.1.5, 6.3.5.1
   ATP + NH3 + Deamido-NAD → NAD + PPi + AMP  (cytosol)
   Genes: PSHA_RS00385
   Note: KEGG_RID:R00189

14. Deamino-NAD+ nucleotidohydrolase, EC 3.6.1.22, 3.6.1.9
   H2O + Deamido-NAD ⇌ AMP + Nicotinate ribonucleotide  (cytosol)
   Genes: GapFill

15. Nicotinate-nucleotide:pyrophosphate phosphoribosyltransferase, EC 2.4.2.19
   CO2 + PPi + Nicotinate ribonucleotide ⇌ 2 H+ + PRPP + Quinolinate  (cytosol)
   Genes: PSHA_RS01910
   Note: KEGG_RID:R03348

16. Nicotinate D-ribonucleotide phosphohydrolase, EC 3.1.3.5
   H2O + Nicotinate ribonucleotide ⇌ Phosphate + H+ + Nicotinate D-ribonucleoside  (cytosol)
   Genes: PSHA_RS16500 or PSHA_RS10695
   Note: KEGG_RID:R03346
PROTEIN_CLASS:3.1.3.5